Dioxin degradation in Brucella canis HSK A52141
Subsystem of Path2Models BMID000000141122, a genome-scale metabolic model of Brucella canis HSK A52141. It holds 6 reactions and 11 genes.
The model assigns no subsystems; reactions are grouped by the KEGG pathway of their KEGG reaction, so a group may be only a fragment of its pathway. Arrows are two-way because the pipeline did not curate directions.

1. R05415, EC 1.13.11.-, 1.13.11.39
   H(+) + 2-Hydroxy-6-oxo-(2'-aminophenyl)-hexa-2,4-dienoate ⇌ 2'-aminobiphenyl-2,3-diol + dioxygen  (intracellular)
   Genes: MetaCyc_GJV1_3181_MONOMER or MetaCyc_GJV1_238_MONOMER

2. 9H-carbazole,NADPH:oxygen oxidoreductase (2,3-hydroxylating), EC 1.14.12.22
   H(+) + 9H-carbazole + dioxygen + NADPH ⇌ 2'-aminobiphenyl-2,3-diol + NADP(+)  (intracellular)

3. Biphenyl-2,3-diol:oxygen 1,2-oxidoreductase (decyclizing), EC 1.13.11.39
   H(+) + 2,6-Dioxo-6-phenylhexa-3-enoate ⇌ biphenyl-2,3-diol + dioxygen  (intracellular)
   Genes: MetaCyc_GJV1_3181_MONOMER or MetaCyc_GJV1_238_MONOMER

4. 2-hydroxy-6-oxo-(2'-aminophenyl)-hexa-2,4-dienoate benzoylhydrolase, EC 3.7.1.-, 3.7.1.13
   H2O + 2-Hydroxy-6-oxo-(2'-aminophenyl)-hexa-2,4-dienoate ⇌ H(+) + anthranilate + 2-Hydroxy-2,4-pentadienoate  (intracellular)

5. 4-Oxalocrotonate carboxy-lyase, EC 4.1.1.77
   H(+) + (3E)-2-oxohex-3-enedioate ⇌ CO(2) + 2-Hydroxy-2,4-pentadienoate  (intracellular)
   Genes: MetaCyc_GJV1_3018_MONOMER

6. acetaldehyde:NAD+ oxidoreductase (CoA-acetylating), EC 1.2.1.10
   H(+) + NADH(2-) + acetyl-CoA(4-) ⇌ CoA + acetaldehyde + NAD(+)  (intracellular)
   Genes: MetaCyc_GJV1_3004_MONOMER or MetaCyc_GJV1_3021_MONOMER or MetaCyc_GJV1_3109_MONOMER or MetaCyc_GJV1_3127_MONOMER or MetaCyc_GJV1_3168_MONOMER or MetaCyc_GJV1_858_MONOMER or MetaCyc_GJV1_864_MONOMER or MetaCyc_GJV1_1209_MONOMER